AP024503 (sDiegoMart/coralme): genome-scale metabolic model of an organism or community that the file does not name
File AP024503.mat in the GitHub repository sDiegoMart/coralme.

The model has 1801 reactions, 1648 metabolites and 1103 genes. Metabolites by compartment: cytosol 1087, periplasm 286, extracellular space 275.
The model file names no subsystems; reactions are grouped by the subsystem or pathway that their identifiers have in BiGG, VMH, KEGG or MetaCyc, so a group may be only a fragment of its pathway.

Subsystems (reactions, genes):
- Exchange and demand reactions: 243, 0
- Transport, Inner Membrane: 171, 156
- Cofactor and Prosthetic Group Biosynthesis: 129, 121
- Transport, Outer Membrane Porin: 119, 7
- Glycerophospholipid metabolism: 117, 19
- Cell Envelope Biosynthesis: 109, 41
- Reactions with no subsystem: 109, 109
- Nucleotide Salvage Pathway: 69, 44
- Alternate Carbon Metabolism: 49, 53
- Inorganic Ion Transport and Metabolism: 47, 62
- Transport: 46, 62
- Transport, Outer Membrane: 42, 16
- Membrane Lipid Metabolism: 40, 24
- Arginine and proline metabolism: 34, 38
- Murein Recycling: 22, 15
- Purine and Pyrimidine Biosynthesis: 21, 20
- PHAs Metabolism: 21, 1
- Tyrosine, Tryptophan, and Phenylalanine Metabolism: 19, 21
- Valine, leucine, and isoleucine metabolism: 17, 12
- Histidine metabolism: 16, 21
- Threonine and Lysine Metabolism: 15, 16
- Glycolysis / Gluconeogenesis: 15, 16
- Lipopolysaccharide Biosynthesis / Recycling: 14, 16
- Oxidative Phosphorylation: 14, 45
- Nitrogen metabolism: 13, 16
- Lysine metabolism: 12, 9
- Aromatic Compounds Degradation, B Ketoadipate pathway: 12, 17
- Murein Biosynthesis: 12, 9
- Methionine Metabolism: 11, 13
- Iron uptake and metabolism: 11, 16
- Cysteine Metabolism: 10, 16
- Pentose phosphate pathway: 10, 9
- Folate Metabolism: 9, 15
- Valine, leucine and isoleucine degradation: 9, 7
- Cofactor and Prosthetic Group Biosynthesis, Queuosine biosynthesis: 9, 3
- Alanine and Aspartate Metabolism: 8, 12
- Citric Acid Cycle: 7, 11
- Glycine and Serine Metabolism: 7, 11
- tRNA charging: 7, 7
- Tyrosine metabolism: 6, 5
- Glutamate metabolism: 6, 7
- Anaplerotic Reactions: 6, 5
- Porphyrin and chlorophyll metabolism: 6, 6
- Pyruvate metabolism: 5, 8
- Alternate Carbon and Nitrogen source, Amines and Polyamines Metabolism: 5, 10
- Glyoxylate Metabolism: 4, 4
- Aromatic Acid Breakdown: 3, 2
- Methylglyoxal Metabolism: 3, 3
- Butanoate metabolism: 3, 6
- 4 hydroxyphenylacetate catabolism: 3, 3
- Aromatic Compound degradation: 3, 2
- Pyrimidine catabolism: 3, 4
- Fatty acid activation: 3, 5
- Central Metabolism: 3, 5
- TCA cycle: 3, 4
- Vitamins and Cofactor Biosynthesis: 3, 4
- Cofactor and Prosthetic Group Metabolism: 3, 8
- Cofactor and Prosthetic Group Biosynthesis, Porphyrin and Chlorophyll Metabolism: 3, 3
- Ubiquinone and other terpenoid-quinone biosynthesis: 3, 2
- Cysteine and methionine metabolism: 3, 2
- Tryptophan metabolism: 3, 3
- Cofactor and Prosthetic Group Biosynthesis, FeS clusters metabolism: 3, 5
- Alternate Carbon and Nitrogen source, Nucleotide Metabolism: 3, 3
- Sulfur metabolism: 2, 3
- Glycine, serine and threonine metabolism: 2, 2
- Transport, ABC system: 2, 7
- Folate biosynthesis: 2, 2
- Riboflavin metabolism: 2, 2
- Fructose and mannose metabolism: 2, 2
- Propanoate metabolism: 2, 3
- NAD Metabolism: 2, 3
- Biomass and maintenance functions: 2, 1
- Respiration: 2, 2
- Cofactor biosynthesis: Vitamin B12: 2, 1
- aminophosphonate metabolism: 2, 2
- IMP Biosynthesis: 1, 2
- beta-Alanine metabolism: 1, 1
- Nucleotide Metabolism: 1, 1
- Pyrimidine metabolism: 1, 1
- Fatty Acid Degradation: 1, 5
- Glycerolipid metabolism: 1, 2
- Purine metabolism: 1, 1
- Glutathione metabolism: 1, 3
- Terpenoid backbone biosynthesis: 1, 1
- Fatty acid synthesis: 1, 4
- Nitrite metabolism: 1, 1
- Amino Acid Metabolism: 1, 1
- Gluconeogenesis: 1, 1
- Vitamin B6 metabolism: 1, 1
- Pyridoxine Metabolism: 1, 1
- Nucleotides: 1, 2
- Glycine, serine, alanine, and threonine metabolism: 1, 2
- UREA CYCLE: 1, 8
- Benzoate degradation: 1, 1
- superoxide radicals degradation: 1, 2
- Sulfite metabolism: 1, 3
- Alginate biosynthesis: 1, 1
- ROS Detoxification: 1, 3
- Inositol Metabolism: 1, 1
- Vitamin B12 and protoheme metabolism: 1, 1
- ubiquinol-9 biosynthesis (prokaryotic): 1, 2
- Synthesis and degradation of ketone bodies: 1, 1
- Biosynthesis of siderophore group nonribosomal peptides: 1, 1
- Alternate Carbon, Butanediol Metabolism: 1, 4
- Glyoxylate and dicarboxylate metabolism: 1, 3
- Selenocompound metabolism: 1, 1
- Energy Production and Conversion: 1, 1
- Transport, periplasmatic: 1, 0
- Nicotinate and nicotinamide metabolism: 1, 1
- Cell Envelope Biosynthesis, O antigen Biosynthesis: 1, 1
- Cell Envelope Biosynthesis, Lipid A Biosynthesis: 1, 2
- Heavy Metal Tolerance: 1, 1
- Aromatic Compounds Degradation, Homogentisate pathway: 1, 2
- Starch and sucrose metabolism: 1, 1
- Redox Metabolism: 1, 1
- Amino sugar and nucleotide sugar metabolism: 1, 1
- Vitamins & Cofactor Biosynthesis: 1, 1
- Aromatic Compounds Degradation, Toluene Pathway: 1, 2

Biomass reaction Changed stoichiometry from original (RNA, Glycogen, Formula Wts), scaled: 70.4959 ATP + 0.188682 L-Glutamate + 66.0235 H2O + 0.000197197 Coenzyme A + 0.0440332 Phosphatidylethanolamine (dihexadecanoyl, n-C16:0) + 0.0186792 Phosphatidylethanolamine (dihexadec-9enoyl, n-C16:1) + 0.00190522 Phosphatidylethanolamine (dioctadecanoyl, n-C18:0) + 0.0627923 Phosphatidylethanolamine (dioctadec-11-enoyl, n-C18:1) + 0.011562 Phosphatidylglycerol (dihexadecanoyl, n-C16:0) + 0.00349713 Phosphatidylglycerol (dihexadec-9-enoyl, n-C16:1) + 0.000388243 Phosphatidylglycerol (dioctadecanoyl, n-C18:0) + 0.0106414 Phosphatidylglycerol (dioctadec-11-enoyl, n-C18:1) + 0.161058 GTP + 0.54511 L-Leucine + 0.23376 L-Aspartate + 0.511459 L-Alanine + 0.266984 L-Glutamine + 0.0442179 L-Cysteine + 0.243866 L-Serine + 0.185158 L-Threonine + 0.095543 L-Histidine + 0.000262925 Thiamine diphosphate + 0.161116 CTP + 0.0127329 DATP + 0.0250501 DGTP + 0.0760532 Putrescine + 0.367824 Glycine + 0.0904991 L-Methionine + 0.116304 L-Asparagine + 0.334718 L-Arginine + 0.22318 L-Proline + 0.12681 L-Lysine + 0.155476 L-Phenylalanine + 0.183382 L-Isoleucine + 0.0818728 UTP + 0.0250501 DCTP + 0.000262925 5,10-Methylenetetrahydrofolate + 0.0127329 DTTP + 0.0656049 L-Tryptophan + 0.300757 L-Valine + 0.111113 L-Tyrosine + 0.181524 Glycogen + 0.000262925 Ubiquinol-9 + 0.0629017 peptido_pa + 0.00125238 pe170cyc + 0.00278455 pe190cyc + 0.000729427 pg170cyc + 0.00145885 pg190cyc + 0.000494264 clpn170cyc + 0.000900876 clpn190cyc + 0.000262925 [2Fe-2S] iron-sulfur cluster + 0.0218083 Pseudomonas aeruginosa LPS core + KDO2-lipidA + 0.00723622 Cardiolipin (tetrahexadecanoyl, n-C16:0) + 0.00383481 Cardiolipin (tetrahexadec-9-enoyl, n-C16:1) + 0.000348176 Cardiolipin (tetraoctadecanoyl, n-C18:0) + 0.0109469 Cardiolipin (tetraoctadec-11-enoyl, n-C18:1) => 70.4139 ADP + 70.4139 Phosphate + 70.4139 H+ + 0.561556 Diphosphate

Biomass reaction Changed stoichiometry from original (RNA, Glycogen, Formula Wts), scaled: 70.4959 ATP + 0.188682 L-Glutamate + 66.0235 H2O + 0.000197197 Coenzyme A + 0.044065 Phosphatidylethanolamine (dihexadecanoyl, n-C16:0) + 0.0186926 Phosphatidylethanolamine (dihexadec-9enoyl, n-C16:1) + 0.0019066 Phosphatidylethanolamine (dioctadecanoyl, n-C18:0) + 0.0628377 Phosphatidylethanolamine (dioctadec-11-enoyl, n-C18:1) + 0.0115703 Phosphatidylglycerol (dihexadecanoyl, n-C16:0) + 0.00349966 Phosphatidylglycerol (dihexadec-9-enoyl, n-C16:1) + 0.000388524 Phosphatidylglycerol (dioctadecanoyl, n-C18:0) + 0.0106491 Phosphatidylglycerol (dioctadec-11-enoyl, n-C18:1) + 0.161058 GTP + 0.54511 L-Leucine + 0.23376 L-Aspartate + 0.511459 L-Alanine + 0.266984 L-Glutamine + 0.0442179 L-Cysteine + 0.243866 L-Serine + 0.185158 L-Threonine + 0.095543 L-Histidine + 0.161116 CTP + 0.0127329 DATP + 0.0250501 DGTP + 0.0760532 Putrescine + 0.367824 Glycine + 0.0904991 L-Methionine + 0.116304 L-Asparagine + 0.334718 L-Arginine + 0.22318 L-Proline + 0.12681 L-Lysine + 0.155476 L-Phenylalanine + 0.183382 L-Isoleucine + 0.0818728 UTP + 0.0250501 DCTP + 0.000262925 5,10-Methylenetetrahydrofolate + 0.0127329 DTTP + 0.0656049 L-Tryptophan + 0.300757 L-Valine + 0.111113 L-Tyrosine + 0.181524 Glycogen + 0.000262925 Ubiquinol-9 + 0.0629017 peptido_pa + 0.00125329 pe170cyc + 0.00278656 pe190cyc + 0.000729953 pg170cyc + 0.00145991 pg190cyc + 0.000494621 clpn170cyc + 0.000901526 clpn190cyc + 0.000262925 [2Fe-2S] iron-sulfur cluster + 0.0218083 Pseudomonas aeruginosa LPS core + KDO2-lipidA + 0.00724145 Cardiolipin (tetrahexadecanoyl, n-C16:0) + 0.00383758 Cardiolipin (tetrahexadec-9-enoyl, n-C16:1) + 0.000348428 Cardiolipin (tetraoctadecanoyl, n-C18:0) + 0.0109548 Cardiolipin (tetraoctadec-11-enoyl, n-C18:1) => 70.4139 ADP + 70.4139 Phosphate + 70.4139 H+ + 0.561556 Diphosphate